Pyruvate metabolism in an organism or community that the file does not name
Subsystem of 240612_draft_model (AzizBenA/iABA974_SoF1_GEM), a genome-scale metabolic model of an organism or community that the file does not name. It holds 13 reactions and 22 genes.
The model file names no subsystems; reactions are grouped by the subsystem or pathway that their identifiers have in BiGG, VMH, KEGG or MetaCyc, so a group may be only a fragment of its pathway.

1. AADb
   Acetate + ATP <-> Acetyl-adenylate + Diphosphate  (cytosol)
   Genes: AAFOLC_07520

2. AADa
   Acetyl-adenylate + Coenzyme A <-> Acetyl-CoA + AMP  (cytosol)
   Genes: AAFOLC_07520

3. Phosphotransacetylase, EC 2.3.1.8
   Acetyl-CoA + Phosphate <-> Acetyl phosphate + Coenzyme A  (cytosol)
   Genes: AAFOLC_09275 or AAFOLC_15500
   Rhea 19521, 19522; KEGG R00230; MetaNetX MNXR103319

4. Acetate kinase, EC 2.7.2.1, 2.7.2.15
   Acetate + ATP <-> Acetyl phosphate + ADP  (cytosol)
   Genes: AAFOLC_10190 or AAFOLC_15495
   Rhea 11352, 11353; KEGG R00315; MetaNetX MNXR95269

5. 2-alpha-Hydroxyethylthiamine diphosphate lipoamide
   Hydroxy ethyl Thiamin diphosphate + Lipoamide <-> S-Acetyldihydrolipoamide + Thiamine diphosphate  (cytosol)
   Genes: AAFOLC_02020 or AAFOLC_17610

6. Acetyl-CoA synthetase, EC 6.2.1.1
   Acetate + ATP + Coenzyme A -> Acetyl-CoA + AMP + Diphosphate  (cytosol)
   Genes: AAFOLC_07520 or AAFOLC_16260 or AAFOLC_16545
   Rhea 23176, 23177; KEGG R00235; MetaNetX MNXR95413

7. Aldose reductase (acetol)
   Acetol cytosol + H+ + Nicotinamide adenine dinucleotide phosphate - reduced -> (S)-Propane-1,2-diol + Nicotinamide adenine dinucleotide phosphate  (cytosol)
   Genes: AAFOLC_06955
   MetaNetX MNXR95789

8. D-lactate dehydrogenase, EC 1.1.1.28
   D-Lactate + Nicotinamide adenine dinucleotide <-> H+ + Nicotinamide adenine dinucleotide - reduced + Pyruvate  (cytosol)
   Genes: AAFOLC_01865 or AAFOLC_05560
   Rhea 16369, 16370; KEGG R00704; MetaNetX MNXR101037

9. Pyruvate flavodoxin oxidoreductase, EC 1.2.7.-, 1.2.7.1
   Coenzyme A + Flavodoxin (oxidized) - obsolete + H+ + Pyruvate -> Acetyl-CoA + CO2 + Flavodoxin (reduced) - obsolete  (cytosol)
   Genes: AAFOLC_09730
   KEGG R10866; MetaNetX MNXR102515

10. Sodium transport out via ABC system, EC 3.6.3.15, 3.6.3.7
   ATP [cytosol] + H2O [cytosol] + Sodium [cytosol] -> ADP [cytosol] + H+ [cytosol] + Sodium [extracellular space] + Phosphate [cytosol]
   Genes: AAFOLC_17270
   Rhea 14633, 14634; MetaNetX MNXR101802

11. Oxaloacetate decarboxylase, EC 1.1.1.38, 1.1.1.40, 4.1.1.3
   H+ + Oxaloacetate -> CO2 + Pyruvate  (cytosol)
   Genes: AAFOLC_11015
   Rhea 15641, 15642; KEGG R00217; MetaNetX MNXR102097

12. Alcohol dehydrogenase  reverse rxn  acetaldehyde   ethanol, EC 1.1.1.1, 1.1.1.71
   Acetaldehyde + H+ + Nicotinamide adenine dinucleotide - reduced <-> Ethanol + Nicotinamide adenine dinucleotide  (cytosol)
   Genes: AAFOLC_00815 or AAFOLC_04685 or AAFOLC_10300 or AAFOLC_19765
   Rhea 25290, 25291; KEGG R00754; MetaNetX MNXR95725

13. Alcohol dehydrogenase (ethanol), EC 1.1.1.1, 1.1.1.71
   Ethanol + Nicotinamide adenine dinucleotide <-> Acetaldehyde + H+ + Nicotinamide adenine dinucleotide - reduced  (cytosol)
   Genes: AAFOLC_10300 or AAFOLC_11865 or AAFOLC_19960 or AAFOLC_20975
   Rhea 25290, 25291; KEGG R00754; MetaNetX MNXR95725

Genes: AAFOLC_07520, AAFOLC_10190, AAFOLC_15495, AAFOLC_02020, AAFOLC_17610, AAFOLC_16260, AAFOLC_16545, AAFOLC_00815, AAFOLC_04685, AAFOLC_10300, AAFOLC_19765, AAFOLC_11865, AAFOLC_19960, AAFOLC_20975, AAFOLC_06955, AAFOLC_01865, AAFOLC_05560, AAFOLC_17270, AAFOLC_11015, AAFOLC_09730, AAFOLC_09275, AAFOLC_15500